Glyoxylate and dicarboxylate metabolism in Microbacterium sp. Leaf320
Subsystem of Microbacterium_sp__Leaf320_SEED_model (roschlec/phdproject), a genome-scale metabolic model of Microbacterium sp. Leaf320. It holds 9 reactions and 15 genes.
The model file names no subsystems; reactions are grouped by the subsystem or pathway that their identifiers have in BiGG, VMH, KEGG or MetaCyc, so a group may be only a fragment of its pathway.

reaction | equation | compartment | EC | gene rule | PMID
rxn00336_c0: isocitrate glyoxylate lyase succinate forming | Isocitrate ⇌ Succinate + Glyoxalate | cytosol_0 | 4.1.3.1 | fig|1736334.4.peg.2379 | -
rxn00328_c0: 4 hydroxy 2 oxoglutarate glyoxylate lyase pyruvate forming | 4-Hydroxy-2-oxoglutarate ⇌ Pyruvate + Glyoxalate | cytosol_0 | 4.1.3.16, 4.1.3.42 | ((fig|1736334.4.peg.1850 or fig|1736334.4.peg.1456) and (fig|1736334.4.peg.1456 or fig|1736334.4.peg.1850)) or (fig|1736334.4.peg.1456 or fig|1736334.4.peg.1850) | -
rxn03440_c0: rxn03440 | L-erythro-3-Methylmalyl-CoA ⇌ H2O + Mesaconyl-CoA | cytosol_0 | 4.2.1.148 | fig|1736334.4.peg.15 or fig|1736334.4.peg.197 or fig|1736334.4.peg.1931 or fig|1736334.4.peg.183 or fig|1736334.4.peg.3553 | -
rxn00006_c0: hydrogen-peroxide:hydrogen-peroxide oxidoreductase | 2 H2O2 → 2 H2O + O2 | cytosol_0 | 1.11.1.21, 1.11.1.6 | fig|1736334.4.peg.1609 or fig|1736334.4.peg.1609 | -
rxn00691_c0: 10-Formyltetrahydrofolate amidohydrolase | H2O + 10-Formyltetrahydrofolate → Formate + H+ + Tetrahydrofolate | cytosol_0 | 3.5.1.10 | fig|1736334.4.peg.2520 | -
rxn00371_c0: Formate:NAD+ oxidoreductase | NAD + Formate → NADH + CO2 | cytosol_0 | 1.17.1.9, 1.2.1.2 | fig|1736334.4.peg.1436 or fig|1736334.4.peg.1437 | -
rxn00908_c0: glycine synthase | NAD + Glycine + Tetrahydrofolate ⇌ NADH + CO2 + NH3 + 5-10-Methylenetetrahydrofolate | cytosol_0 | 1.4.4.2, 1.8.1.4, 2.1.2.10 | fig|1736334.4.peg.122 | -
rxn00980_c0: 2-Phosphoglycolate phosphohydrolase | H2O + 2-Phosphoglycolate → Phosphate + Glycolate | cytosol_0 | 3.1.3.18 | fig|1736334.4.peg.1422 | -
rxn00333_c0: Glycolate oxygen 2 oxidoreductase | O2 + Glycolate → H2O2 + Glyoxalate | cytosol_0 | 1.1.3.15 | fig|1736334.4.peg.145 and unknown gene | -

Genes: fig|1736334.4.peg.2379, fig|1736334.4.peg.15, fig|1736334.4.peg.197, fig|1736334.4.peg.1931, fig|1736334.4.peg.183, fig|1736334.4.peg.3553, fig|1736334.4.peg.1609, fig|1736334.4.peg.122, fig|1736334.4.peg.145, fig|1736334.4.peg.1850, fig|1736334.4.peg.1456, fig|1736334.4.peg.2520, fig|1736334.4.peg.1436, fig|1736334.4.peg.1437, fig|1736334.4.peg.1422